Organism: Mus musculus
Category: Metabolic

Description:
A triglyceride (TG, triacylglycerol, TAG, or triacylglyceride) is an ester derived from glycerol and three fatty acids. Triglycerides are the main constituents of body fat in humans and other animals, as well as vegetable fat. They are also present in the blood to enable the bidirectional transference of adipose fat and blood glucose from the liver, and are a major component of human skin oils (Wikipedia). De novo biosynthesis of triglycerides is also known as the phosphatidic acid pathway, and it is mainly associated with the liver and adipose tissue. All membrane-localized enzymes are coloured dark green in the image. First, dihydroxyacetone phosphate (or glycerone phosphate) from glycolysis is used by the cytosolic enzyme glycerol-3-phosphate dehydrogenase [NAD(+)] to synthesize sn-glycerol 3-phosphate. Second, the mitochondrial outer membrane enzyme glycerol-3-phosphate acyltransferase esterifies an acyl-group to the sn-1 position of sn-glycerol 3-phosphate to form 1-acyl-sn-glycerol 3-phosphate (lysophosphatidic acid or LPA). The next three steps are localized to the endoplasmic reticulum membrane. The enzyme 1-acyl-sn-glycerol-3-phosphate acyltransferase converts LPA into phosphatidic acid (1,2-diacyl-sn-glycerol 3-phosphate) by esterifying an acyl-group to the sn-2 position of the glycerol backbone. Next, magnesium-dependent phosphatidate phosphatase catalyzes the conversion of phosphatidic acid into diacylglycerol. Last, the enzyme diacylglycerol O-acyltransferase synthesizes triacylglycerol from diacylglycerol and a fatty acyl-CoA.

Proteins:
Diacylglycerol O-acyltransferase 1 (Dgat1, Q9Z2A7); Glycerol-3-phosphate acyltransferase 1, mitochondrial (Gpam, Q61586); Phosphatidate phosphatase LPIN1 (Lpin1, Q91ZP3); 1-acyl-sn-glycerol-3-phosphate acyltransferase beta (Agpat2, Q8K3K7); Glycerol-3-phosphate dehydrogenase [NAD(+)], cytoplasmic (Gpd1, P13707)

Metabolites:
Coenzyme A; DG(18:0/18:2(9Z,12Z)/0:0); Dihydroxyacetone phosphate; Docosahexaenoyl-CoA; Glycerol 3-phosphate; Hydrogen Ion; LPA(18:0/0:0); Linoleoyl-CoA; NAD; NADH; PA(18:0/18:2(9Z,12Z)); Phosphate; Stearoyl-CoA; TG(18:0/18:2(9Z,12Z)/22:6(4Z,7Z,10Z,13Z,16Z,19Z)); Water

Reactions:
1. NADH + Dihydroxyacetone phosphate + Hydrogen Ion => NAD + Glycerol 3-phosphate; catalysed by Glycerol-3-phosphate dehydrogenase [NAD(+)], cytoplasmic (Gpd1)
2. Stearoyl-CoA + Glycerol 3-phosphate => Coenzyme A + LPA(18:0/0:0); catalysed by Glycerol-3-phosphate acyltransferase 1, mitochondrial (Gpam)
3. Transport: LPA(18:0/0:0) [Mitochondrial Outer Membrane] => LPA(18:0/0:0) [Endoplasmic Reticulum Membrane]
4. Linoleoyl-CoA + LPA(18:0/0:0) => Coenzyme A + PA(18:0/18:2(9Z,12Z)); catalysed by 1-acyl-sn-glycerol-3-phosphate acyltransferase beta (Agpat2)
5. Water + PA(18:0/18:2(9Z,12Z)) => DG(18:0/18:2(9Z,12Z)/0:0) + Phosphate; catalysed by Phosphatidate phosphatase LPIN1 (Lpin1)
6. DG(18:0/18:2(9Z,12Z)/0:0) + Docosahexaenoyl-CoA => Coenzyme A + TG(18:0/18:2(9Z,12Z)/22:6(4Z,7Z,10Z,13Z,16Z,19Z)); catalysed by Diacylglycerol O-acyltransferase 1 (Dgat1)

Linked pathways:
Glycolysis via Dihydroxyacetone phosphate

Pathway: De Novo Triacylglycerol Biosynthesis TG(18:0/18:2(9Z,12Z)/22:6(4Z,7Z,10Z,13Z,16Z,19Z)) (SMP0065884, PW066894)